Gluconeogenesis from L-Malic Acid (SMP0399056)

Organism: Oxalobacter formigenes HOxBLS
Category: Metabolite Pathway / Metabolic
Propagated by homology from SMP0000839

Description:
Gluconeogenesis from L-malic acid starts from the introduction of L-malic acid into cytoplasm either through a C4 dicarboxylate / orotate:H+ symporter or a dicarboxylate transporter (succinic acid antiporter). L-malic acid is then metabolized through 3 possible ways: NAD driven malate dehydrogenase resulting in oxalacetic acid, NADP driven malate dehydrogenase B resulting pyruvic acid or malate dehydrogenase, NAD-requiring resulting in pyruvic acid. Oxalacetic acid is processed by phosphoenolpyruvate carboxykinase (ATP driven) while pyruvic acid is processed by phosphoenolpyruvate synthetase resulting in phosphoenolpyruvic acid. This compound is dehydrated by enolase resulting in an 2-phosphoglyceric acid which is then isomerized by 2,3-bisphosphoglycerate-independent phosphoglycerate mutase resulting in a 3-phosphoglyceric acid which is phosphorylated by an ATP driven phosphoglycerate kinase resulting in a glyceric acid 1,3-biphosphate. This compound undergoes an NADH driven glyceraldehyde 3-phosphate dehydrogenase reaction resulting in a D-Glyceraldehyde 3-phosphate which is first isomerized into dihydroxyacetone phosphate through an triosephosphate isomerase. D-glyceraldehyde 3-phosphate and Dihydroxyacetone phosphate react through a fructose biphosphate aldolase protein complex resulting in a fructose 1,6-biphosphate. Fructose 1,6-biphosphateis is metabolized by a fructose-1,6-bisphosphatase resulting in a Beta-D-fructofuranose 6-phosphate which is then isomerized into a Beta-D-glucose 6-phosphate through a glucose-6-phosphate isomerase.